One subsystem of SRR9274595.asm1 (Gibbons-Lab/2021_microbiome_course_data), a genome-scale metabolic model of an organism or community that the file does not name: 4 reactions and 1 gene.
The model file names no subsystems; reactions are grouped by the subsystem or pathway that their identifiers have in BiGG, VMH, KEGG or MetaCyc, so a group may be only a fragment of its pathway.

reaction | equation | compartment | EC | gene rule | PMID
Hydroxymethylglutaryl CoA reductase | CoA + R Mevalonate + 2 NADP+ <=> 2 H+ + Hydroxymethylglutaryl CoA + 2 NADPH | cytosol | 1.1.1.34 | - | -
Mevalonate kinase  atp | ATP + R Mevalonate => R 5 Phosphomevalonate + ADP + H+ | cytosol | 2.7.1.36 | k141_6_6 | -
Phosphomevalonate kinase | R 5 Phosphomevalonate + ATP => R 5 Diphosphomevalonate + ADP | cytosol | 2.7.4.2 | - | -
Diphosphomevalonate decarboxylase | R 5 Diphosphomevalonate + ATP => ADP + CO2 + Isopentenyl diphosphate + Phosphate | cytosol | 4.1.1.33 | - | -

Subsystem: Sterol Biosynthesis